Tyrosine metabolism in Klebsiella pneumoniae strain KP12782
Subsystem of iYL1228 strain model KP12782, a genome-scale metabolic model of Klebsiella pneumoniae strain KP12782. It holds 9 reactions and 10 genes.

1. 4 hydroxyphenylacetate 3 monooxygenase nadh, EC 1.14.14.9
   4-Hydroxyphenylacetate + H+ + NADH + O2 -> 3-4-Dihydroxyphenylacetate + H2O + NAD+  (cytosol)
   Genes: hpaC [KPN_04779] and hpaB [KPN_04780]

2. 3 4 dihydroxyphenylacetate 2 3 dioxygenase, EC 1.13.11.15
   3-4-Dihydroxyphenylacetate + O2 -> 2-Hydroxy-5-carboxymethylmuconate-Semialdehyde + H+  (cytosol)
   Genes: hpaD [KPN_04786]

3. 4 carboxy 2 hydroxymuconate 6 semialdehyde dehydrogenase, EC 1.1.1.312, 1.2.1.60
   2-Hydroxy-5-carboxymethylmuconate-Semialdehyde + H2O + NAD+ -> 5-Carboxymethyl-2-hydroxymuconate + 2 H+ + NADH  (cytosol)
   Genes: hpaE [KPN_04787]

4. 5 carboxymethyl 2 hydroxymuconate delta isomerase, EC 5.3.3.10
   5-Carboxymethyl-2-hydroxymuconate <-> 5-Carboxy-2-oxohept-3-enedioate  (cytosol)
   Genes: hpaF [KPN_04785]

5. 5 carboxy 2 oxohept 3 enedioate decarboxylation
   5-Carboxy-2-oxohept-3-enedioate + H+ -> 2-Hydroxyhepta-2-4-dienedioate + CO2  (cytosol)
   Genes: hpaG [KPN_04789]

6. 2-hydroxyhepta-2,4-diene-1,7-dioate isomerase
   2-Hydroxyhepta-2-4-dienedioate <-> 2-Oxohept-3-ene-1,7-dioate  (cytosol)
   Genes: hpaG [KPN_04788]

7. 2-oxo-hept-3-ene-1,7-dioate hydratase, EC 4.2.1.-
   2-Oxohept-3-ene-1,7-dioate + H2O -> 2,4-Dihydroxyhept-2-enedioate  (cytosol)
   Genes: hpaH [KPN_04784]

8. 2,4-dihydroxyhept-2-ene-1,7-dioic acid aldolase, EC 4.1.2, 4.1.2.52
   2,4-Dihydroxyhept-2-enedioate -> Pyruvate + Succinic semialdehyde  (cytosol)
   Genes: hpaI [KPN_04783]

9. Succinate-semialdehyde dehydrogenase (NAD), EC 1.2.1.16, 1.2.1.24
   H2O + NAD+ + Succinic semialdehyde -> 2 H+ + NADH + Succinate  (cytosol)
   Genes: gabD [KPN_00256] or KPN_04772

Genes: hpaE, hpaF, hpaI, hpaD, hpaG, hpaC, hpaB, hpaH, gabD, KPN_04772